AGORA2 Helicobacter pylori Hp A 5: Vitamin B6 metabolism
Organism: Helicobacter pylori Hp A 5
12 reactions and 13 genes.
Reactions are grouped by the subsystem they have in other AGORA2 strains.

1. Erythrose 4-phosphate dehydrogenase (E4PD), EC 1.2.1.72
   D-Erythrose 4-phosphate + H2O + NAD+ ⇌ 4-Phospho-D-erythronate + 2 H+ + NADH  (cytoplasm)
   Genes: 992033.3.1354.peg or 992033.3.1548.peg

2. Erythronate 4-phosphate (4per) dehydrogenase (PERD), EC 1.1.1.290
   4-Phospho-D-erythronate + NAD+ ⇌ H+ + NADH + 2-Oxo-3-hydroxy-4-phosphobutanoate  (cytoplasm)
   Genes: 992033.3.189_4.peg or 992033.3.635_4.peg

3. O-Phospho-4-hydroxy-L-threonine:2-oxoglutarate aminotransferase (OHPBAT), EC 2.6.1.52
   L-glutamate + 2-Oxo-3-hydroxy-4-phosphobutanoate ⇌ 2-Oxoglutarate + O-Phospho-4-hydroxy-L-threonine  (cytoplasm)
   Genes: 992033.3.932.peg

4. 4-Hydroxy-L-threonine synthase (4HTHRS), EC 4.2.3.1
   H2O + O-Phospho-4-hydroxy-L-threonine → 4-Hydroxy-L-threonine + phosphate  (cytoplasm)
   Genes: AYS52_RS00870 or WP_001117357.1

5. NAD-dependent threonine 4-phosphate dehydrogenase (PHTHRDH), EC 1.1.1.262
   NAD+ + O-Phospho-4-hydroxy-L-threonine ⇌ 2-Amino-3-oxo-4-phosphonooxybutyrate + H+ + NADH  (cytoplasm)
   Genes: 992033.3.79_6.peg

6. 4-hydroxythreonine-4-phosphate dehydrogenase (AMOPBHL), EC 1.1.1.262
   2-Amino-3-oxo-4-phosphonooxybutyrate + H+ → 3-Amino-2-oxopropyl phosphate + CO2  (cytoplasm)
   Genes: WP_001075048.1 or AYS52_RS00345

7. pyridoxine 5-phosphate synthase (PDX5PSYN), EC 2.6.99.2
   3-Amino-2-oxopropyl phosphate + 1-deoxy-D-xylulose 5-phosphate → 2 H2O + H+ + Pyridoxine 5-phosphate + phosphate  (cytoplasm)
   Genes: 992033.3.78.peg

8. 4-(phosphonooxy)threonine:NAD oxidoreductase (POTOR)
   NAD+ + O-Phospho-4-hydroxy-L-threonine ⇌ 3-Amino-2-oxopropyl phosphate + CO2 + NADH  (cytoplasm)
   Genes: AYS52_RS00345 or WP_001075048.1

9. Pyridoxine biosynthesis glutamine amidotransferase (PLPS), EC 2.4.2.-
   Glyceraldehyde 3-phosphate + L-glutamine + D-ribulose 5-phosphate(2-) → L-glutamate + 3 H2O + H+ + phosphate + Pyridoxal 5-phosphate  (cytoplasm)

10. Pyridoxamine Kinase (PYDAMK), EC 2.7.1.35
   ATP + Pyridoxamine → ADP + H+ + Pyridoxamine 5-phosphate  (cytoplasm)
   Genes: AYS52_RS02335 or WP_000261688.1

11. Pyridoxal Kinase (PYDXK), EC 2.7.1.35
   ATP + Pyridoxal → ADP + H+ + Pyridoxal 5-phosphate  (cytoplasm)
   Genes: WP_000261688.1 or AYS52_RS02335

12. Pyridoxine Kinase (PYDXNK), EC 2.7.1.35
   ATP + Pyridoxine → ADP + H+ + Pyridoxine 5-phosphate  (cytoplasm)
   Genes: AYS52_RS02335 or WP_000261688.1